blankName (saracardoso/Metabolic_Models): Drug metabolism (part 4 of 4)
Organism: Homo sapiens
572 reactions and 55 genes.

425. excretion of carboxy-gliclazide into hepatic vein (MAR12532)
   carboxy-gliclazide [cytosol] -> carboxy-gliclazide [extracellular]
   Evidence: PMID 8825191 Closed in the default model.

426. hydroxylation of cerivastatin-M1 to M24 in hepatocytes (MAR12533), EC 1.14.14.1, 1.14.13.-
   H+ + NADPH + O2 + cerivastatin-M1 -> H2O + NADP+ + cerivastatin-M24  (endoplasmic reticulum)
   Genes: CYP2C8 or CYP3A4
   Evidence: PMID 10976657, 12433802, 9172950, 10976657, 20739906, 9804052, 11129127 Closed in the default model.

427. CRVSM24itr (MAR12941)
   cerivastatin-M24 [endoplasmic reticulum] -> cerivastatin-M24 [cytosol] Closed in the default model.

428. efflux of cerivastatin-M24 into bile (MAR12547)
   ATP [cytosol] + H2O [cytosol] + cerivastatin-M24 [cytosol] -> ADP [cytosol] + H+ [cytosol] + Pi [cytosol] + cerivastatin-M24 [extracellular]
   Genes: ABCG2 Closed in the default model.

429. exit of cerivastatin-M24 into hepatic vein (MAR12548)
   cerivastatin-M24 [cytosol] -> cerivastatin-M24 [extracellular]
   Evidence: PMID 10976657 Closed in the default model.

430. exit of cerivastatin-M1 into hepatic vein (MAR12534)
   cerivastatin-M1 [cytosol] -> cerivastatin-M1 [extracellular]
   Evidence: PMID 10976657 Closed in the default model.

431. demethylation of cerivastatin-M23 to M24 in hepatocytes (MAR12535), EC 1.14.14.1, 1.14.13.-
   2 H+ + NADPH + O2 + SAH + cerivastatin-M23 -> H2O2 + NADP+ + SAM + cerivastatin-M24  (endoplasmic reticulum)
   Genes: CYP2C8 or CYP3A4
   Evidence: PMID 10976657, 12433802, 9172950, 10976657, 20739906, 9804052, 11129127 Closed in the default model.

432. cerivastatin uptake by hepatocytes by active transport (MAR12536)
   ATP [cytosol] + H2O [cytosol] + cerivastatin [extracellular] -> ADP [cytosol] + H+ [cytosol] + Pi [cytosol] + cerivastatin [cytosol]
   Evidence: PMID 10976657 Closed in the default model.

433. efflux of cerivastatin by P-gp or BCRP from the enterocytes into lumen (MAR12537), EC 3.6.3.44
   ATP [cytosol] + H2O [cytosol] + cerivastatin [cytosol] -> ADP [cytosol] + H+ [cytosol] + Pi [cytosol] + cerivastatin [extracellular]
   Genes: ABCB1 or ABCG2
   Evidence: PMID 20103563 Closed in the default model.

434. cerivastatin uptake by enterocytes (MAR12550)
   cerivastatin [extracellular] -> cerivastatin [cytosol]
   Evidence: PMID 10976657 Closed in the default model.

435. CRVSitr (MAR12939)
   cerivastatin [cytosol] -> cerivastatin [endoplasmic reticulum] Closed in the default model.

436. demethylation of cerivastatin to M1 in hepatocytes (MAR12539), EC 1.14.14.1, 1.14.13.-
   2 H+ + NADPH + O2 + SAH + cerivastatin -> H2O2 + NADP+ + SAM + cerivastatin-M1  (endoplasmic reticulum)
   Genes: CYP2C8 or CYP3A4
   Evidence: PMID 12433802, 9172950, 10976657, 20739906, 9804052, 11129127 Closed in the default model.

437. glucuronidation of cerivastatin-M1 (MAR12557), EC 2.4.1.17
   UDP-glucuronate + cerivastatin-M1 -> H+ + UDP + cerivastatin-M1-glucuronide  (endoplasmic reticulum)
   Genes: UGT1A1 or UGT1A3
   Evidence: PMID 9172950, 11950779, 15801541

438. beta-glucuronidase of cerivastatin-M1-glucuronide to M1 form (MAR12540), EC 3.2.1.31
   H2O + cerivastatin-M1-glucuronide -> glucuronate + cerivastatin-M1  (endoplasmic reticulum)
   Genes: GUSB
   Evidence: PMID 9172950, 11950779, 15801541

439. spontaneous conversion of glucuronide to cerivastatin-M22 in hepatocytes (MAR12542)
   SAM + cerivastatin-M1-glucuronide -> glucuronate + H+ + SAH + cerivastatin-M22  (endoplasmic reticulum)
   Evidence: PMID 9172950, 11950779, 15801541 Closed in the default model.

440. CRVSM22itr (MAR12940)
   cerivastatin-M22 [endoplasmic reticulum] -> cerivastatin-M22 [cytosol] Closed in the default model.

441. de-lactonization of cerivastatin-M22 to cerivastatin-M1 in hepatocytes (MAR12538)
   H+ + H2O + SAH + cerivastatin-M22 -> SAM + cerivastatin-M1  (cytosol)
   Evidence: PMID 9172950, 11950779, 15801541 Closed in the default model.

442. efflux of cerivastatin-M1 into bile (MAR12541)
   ATP [cytosol] + H2O [cytosol] + cerivastatin-M1 [cytosol] -> ADP [cytosol] + H+ [cytosol] + Pi [cytosol] + cerivastatin-M1 [extracellular]
   Genes: ABCG2 Closed in the default model.

443. hydroxylation of cerivastatin to M23 in hepatocytes (MAR12543), EC 1.14.14.1
   H+ + NADPH + O2 + cerivastatin -> H2O + NADP+ + cerivastatin-M23  (endoplasmic reticulum)
   Genes: CYP2C8
   Evidence: PMID 12433802, 9172950, 10976657, 20739906, 9804052, 11129127 Closed in the default model.

444. glucuronidation of cerivastatin-M23 (MAR12558), EC 2.4.1.17
   UDP-glucuronate + cerivastatin-M23 -> H+ + UDP + cerivastatin-M23-glucuronide  (endoplasmic reticulum)
   Genes: UGT1A1 or UGT1A3
   Evidence: PMID 9172950, 11950779, 15801541

445. beta-glucuronidase of cerivastatin-M23-glucuronide to M23 form (MAR12544), EC 3.2.1.31
   H2O + cerivastatin-M23-glucuronide -> glucuronate + cerivastatin-M23  (endoplasmic reticulum)
   Genes: GUSB
   Evidence: PMID 9172950, 11950779, 15801541

446. spontaneous conversion of glucuronide to cerivastatin-M31 in hepatocytes (MAR12549)
   SAM + cerivastatin-M23-glucuronide -> glucuronate + H+ + SAH + cerivastatin-M31  (endoplasmic reticulum)
   Evidence: PMID 9172950, 11950779, 15801541 Closed in the default model.

447. cerivastatin uptake by hepatocytes (MAR12551)
   HCO3- [cytosol] + cerivastatin [extracellular] -> HCO3- [extracellular] + cerivastatin [cytosol]
   Genes: SLCO1B1 Closed in the default model.

448. uptake of cyclosporine by the enterocytes (MAR12555)
   cyclosporine [extracellular] <-> cyclosporine [cytosol]
   Evidence: PMID 1540489

449. efflux of cyclosporine by P-gp from the enterocytes into lumen (MAR12556), EC 3.6.3.44
   ATP [cytosol] + H2O [cytosol] + cyclosporine [cytosol] -> ADP [cytosol] + H+ [cytosol] + Pi [cytosol] + cyclosporine [extracellular]
   Genes: ABCB1
   Evidence: PMID 20103563 Closed in the default model.

450. CSAitr (MAR12943)
   cyclosporine [cytosol] <-> cyclosporine [endoplasmic reticulum]

451. formation of deoxy-fluvastatin-dinor (MAR12562), EC 1.3.3.6, 4.2.1.17, 1.1.1.35, 2.3.1.16
   CoA + H2O + NAD+ + fluvastatin -> acetyl-CoA + H+ + H2O2 + NADH + deoxy-fluvastatin-dinor  (peroxisome)
   Genes: ACAA1 or EHHADH or HSD17B4 or ACOX1
   Evidence: PMID 9804052, 8104114

452. oxidation of fluvastatin to N-desisopropyl-fluvastatin in hepatocytes (MAR12564), EC 1.14.13.-
   4 H+ + NADPH + O2 + 3 SAH + fluvastatin -> H2O2 + NADP+ + 3 SAM + N-desisopropyl-fluvastatin  (endoplasmic reticulum)
   Genes: CYP2C9
   Evidence: PMID 10064574, 11368292, 8104114, 9804052 Closed in the default model.

453. excretion of dehydro-gliclazide into bile (MAR12566)
   ATP [cytosol] + H2O [cytosol] + dehydro-gliclazide [cytosol] -> ADP [cytosol] + H+ [cytosol] + Pi [cytosol] + dehydro-gliclazide [extracellular]
   Evidence: PMID 1794262 Closed in the default model.

454. dehydrogenation of gliclazide to dehydro-gliclazide in hepatocytes (MAR12567)
   NADP+ + Gliclazide -> H+ + NADPH + dehydro-gliclazide  (cytosol)
   Evidence: PMID 8825191 Closed in the default model.

455. excretion of dehydro-gliclazide into hepatic vein (MAR12568)
   dehydro-gliclazide [cytosol] -> dehydro-gliclazide [extracellular]
   Evidence: PMID 8825191 Closed in the default model.

456. oxidation of pravastatin to desacyl pravastatin in hepatocytes (MAR12569), EC 1.14.13.-
   6 H+ + NADPH + 5 SAH + pravastatin -> 2 H2O + NADP+ + 5 SAM + desacyl dehydro-pravastatin  (endoplasmic reticulum)
   Genes: CYP3A4
   Evidence: PMID 9929499, 1680649, 9804052, 11192474

457. DSPVSitr (MAR12946)
   desacyl dehydro-pravastatin [endoplasmic reticulum] <-> desacyl dehydro-pravastatin [cytosol]

458. efflux of desacyl dehydro-pravastatin into bile (MAR12570)
   ATP [cytosol] + H2O [cytosol] + desacyl dehydro-pravastatin [cytosol] -> ADP [cytosol] + H+ [cytosol] + Pi [cytosol] + desacyl dehydro-pravastatin [extracellular]
   Genes: ABCC2 or ABCB11 or ABCG2
   Evidence: PMID 16714062, 17177112 Closed in the default model.

459. exit of desacyl dehydro-pravastatin into hepatic vein (MAR12571)
   desacyl dehydro-pravastatin [cytosol] <-> desacyl dehydro-pravastatin [extracellular]
   Evidence: PMID 1680649, 11192473, 9804052, 16714062, 18563955

460. formation of epoxy derivative of tacrolimus in hepatocytes (MAR12572)
   3 H+ + O2 + 3 SAH + Tacrolimus -> 3 SAM + 31-O-Desmethyl,19-Hydroxy,37, 39-Epoxy-tacrolimus  (endoplasmic reticulum)
   Evidence: PMID 12190331, 7536652, 17965516, 16501005 Closed in the default model.

461. glucuronidation of fluvastatin (MAR12720)
   UDP-glucuronate + fluvastatin -> H+ + UDP + fluvstatin-glucuronide  (endoplasmic reticulum)
   Evidence: PMID 15801541, 11950779, 8104114 Closed in the default model.

462. spontaneous conversion of glucuronide to trans-lactone-fluvastatin in hepatocytes (MAR12857)
   fluvstatin-glucuronide -> glucuronate + trans-lactone-fluvastatin  (endoplasmic reticulum)
   Evidence: PMID 15801541, 11950779, 8104114 Closed in the default model.

463. hydrolysis of lactone to fluvastatin in hepatocytes (MAR12724)
   H2O + trans-lactone-fluvastatin -> fluvastatin  (endoplasmic reticulum)
   Evidence: PMID 15801541, 11950779, 8104114 Closed in the default model.

464. TLACFVSitr (MAR12984)
   trans-lactone-fluvastatin [endoplasmic reticulum] -> trans-lactone-fluvastatin [cytosol] Closed in the default model.

465. exit of trans-lactone-fluvastatin into hepatic vein for excretion in urine (MAR12858)
   trans-lactone-fluvastatin [cytosol] -> trans-lactone-fluvastatin [extracellular]
   Evidence: PMID 8104114, 11368292 Closed in the default model.

466. efflux of fluvastatin into bile for excretion into faeces (MAR12725)
   ATP [cytosol] + H2O [cytosol] + fluvastatin [cytosol] -> ADP [cytosol] + H+ [cytosol] + Pi [cytosol] + fluvastatin [extracellular] Closed in the default model.

467. efflux of fluvastatin from enterocytes into portal blood (MAR12726)
   fluvastatin [cytosol] <-> fluvastatin [extracellular]
   Evidence: PMID 11368292

468. uptake of fluvastatin by enterocytes (MAR12727)
   HCO3- [cytosol] + fluvastatin [extracellular] -> HCO3- [extracellular] + fluvastatin [cytosol]
   Genes: SLCO2B1 Closed in the default model.

469. threo isomer formation of fluvastatin (MAR12854)
   fluvastatin -> threo-isomer of fluvastain  (cytosol)
   Evidence: PMID 8104114 Closed in the default model.

470. exit of threo-isomer of fluvastain into hepatic vein for excretion in urine (MAR12855)
   threo-isomer of fluvastain [cytosol] -> threo-isomer of fluvastain [extracellular]
   Evidence: PMID 8104114, 11368292 Closed in the default model.

471. FVSitx (MAR12948)
   fluvastatin [cytosol] <-> fluvastatin [peroxisome]

472. FVSCOAhc (MAR12994)
   ATP + CoA + fluvastatin -> AMP + PPi + fluvastatin-CoA form  (cytosol) Closed in the default model.

473. FVSCOAitx (MAR12949)
   fluvastatin-CoA form [cytosol] -> fluvastatin-CoA form [peroxisome] Closed in the default model.

474. beta oxidation (4 cycles) & CYP oxidation of fluvastatin-CoA to des-isoproylpropionic-acid-fluvastatin-CoA in hepatocytes (MAR12808), EC 1.3.3.6, 4.2.1.17, 1.1.1.35, 2.3.1.16, 1.14.13.-
   4 CoA + 2 H2O + 4 NAD+ + NADPH + 2 O2 + fluvastatin-CoA form -> 4 acetyl-CoA + 3 H+ + 2 H2O2 + 4 NADH + NADP+ + des-isoproylpropionic-acid-fluvastatin-CoA  (peroxisome)
   Genes: ACAA1 or EHHADH or HSD17B4 or CYP2C9 or ACOX1
   Evidence: PMID 9804052, 8104114 Closed in the default model.

475. PROFVSCOAitx (MAR12973)
   des-isoproylpropionic-acid-fluvastatin-CoA [peroxisome] -> des-isoproylpropionic-acid-fluvastatin-CoA [cytosol] Closed in the default model.

476. thioesterase/ hydrolase for release of des-isoproylpropionic-acid-fluvastatin in hepatocytes (MAR12809)
   H2O + 2 SAM + des-isoproylpropionic-acid-fluvastatin-CoA -> CoA + 2 H+ + 2 SAH + des-isoproylpropionic-acid-fluvastatin  (cytosol)
   Evidence: PMID 9804052, 8104114 Closed in the default model.

477. exit of des-isoproylpropionic-acid-fluvastatin into hepatic vein (MAR12810)
   des-isoproylpropionic-acid-fluvastatin [cytosol] -> des-isoproylpropionic-acid-fluvastatin [extracellular]
   Evidence: PMID 8104114, 11368292 Closed in the default model.

478. FVSitr (MAR13023)
   fluvastatin [cytosol] -> fluvastatin [endoplasmic reticulum] Closed in the default model.

479. excretion of gliclazide into bile (MAR12730)
   ATP [cytosol] + H2O [cytosol] + Gliclazide [cytosol] -> ADP [cytosol] + H+ [cytosol] + Pi [cytosol] + Gliclazide [extracellular]
   Evidence: PMID 1794262 Closed in the default model.

480. uptake of gliclazide into enterocytes (MAR12731)
   Gliclazide [extracellular] -> Gliclazide [cytosol]
   Evidence: PMID 18844675, 1794262 Closed in the default model.

481. GLZitr (MAR12953)
   Gliclazide [cytosol] -> Gliclazide [endoplasmic reticulum] Closed in the default model.

482. oxidation of gliclazide to methyl-hydroxy-gliclazide in hepatocytes (MAR12790), EC 1.14.13.-, 1.14.14.1
   H+ + NADPH + O2 + Gliclazide -> H2O + NADP+ + Methyl-hydroxy-gliclazide  (endoplasmic reticulum)
   Genes: CYP2C18 or CYP2C9 or CYP2C19
   Evidence: PMID 18204476, 1794262, 17517049, 8825191, 3984386 Closed in the default model.

483. MHGLZitr (MAR13017)
   Methyl-hydroxy-gliclazide [endoplasmic reticulum] -> Methyl-hydroxy-gliclazide [cytosol] Closed in the default model.

484. excretion of Methyl-hydroxy-gliclazide into bile (MAR12789)
   ATP [cytosol] + H2O [cytosol] + Methyl-hydroxy-gliclazide [cytosol] -> ADP [cytosol] + H+ [cytosol] + Pi [cytosol] + Methyl-hydroxy-gliclazide [extracellular]
   Evidence: PMID 1794262 Closed in the default model.

485. excretion of Methyl-hydroxy-gliclazide into hepatic vein (MAR12791)
   Methyl-hydroxy-gliclazide [cytosol] -> Methyl-hydroxy-gliclazide [extracellular]
   Evidence: PMID 8825191 Closed in the default model.

486. oxidation of losartan to active metabolite EXP3174 (M6) in hepatocytes (MAR12756), EC 1.14.13.-
   O2 + Losartan -> H+ + H2O + Losartan-E3174/ losartan-M6  (endoplasmic reticulum)
   Genes: CYP2C9 or CYP3A4
   Evidence: PMID 16029066, 7736913, 1352222, 8529329, 7736926, 11408373 Closed in the default model.

487. glucuronidation of losartan-M6 to losartan-M4 in hepatocytes (MAR12765)
   UDP-glucuronate + Losartan-E3174/ losartan-M6 -> UDP + Losartan-M4 (glucuronide derivative)  (endoplasmic reticulum)
   Evidence: PMID 16029066, 1352222, 18378273 Closed in the default model.

488. LST4EXPitr (MAR13016)
   Losartan-E3174/ losartan-M6 [endoplasmic reticulum] -> Losartan-E3174/ losartan-M6 [cytosol] Closed in the default model.

489. uptake of Losartan-E3174 into hepatocytes (MAR12757)
   chloride [cytosol] + Losartan-E3174/ losartan-M6 [extracellular] -> chloride [extracellular] + Losartan-E3174/ losartan-M6 [cytosol]
   Evidence: PMID 12024214 Closed in the default model.

490. efflux of Torasemide-M1 into hepatic vein (MAR12859)
   chloride [extracellular] + Torasemide-M1 [cytosol] -> chloride [cytosol] + Torasemide-M1 [extracellular]
   Evidence: PMID 9474471 Closed in the default model.

491. uptake of Losartan-N2-glucuronide / Losartan-M7 into hepatocytes (MAR12771)
   chloride [cytosol] + Losartan-N2-glucuronide / Losartan-M7 [extracellular] -> chloride [extracellular] + Losartan-N2-glucuronide / Losartan-M7 [cytosol]
   Evidence: PMID 12024214 Closed in the default model.

492. efflux of Torasemide-M3 into hepatic vein (MAR12861)
   chloride [extracellular] + Torasemide-M3 [cytosol] -> chloride [cytosol] + Torasemide-M3 [extracellular]
   Evidence: PMID 9474471 Closed in the default model.

493. uptake of losartan via antiport into enterocytes (MAR12772)
   chloride [cytosol] + Losartan [extracellular] -> chloride [extracellular] + Losartan [cytosol]
   Evidence: PMID 12024214 Closed in the default model.

494. efflux of Torasemide-M5 into hepatic vein (MAR12863)
   chloride [extracellular] + Torasemide-M5 [cytosol] -> chloride [cytosol] + Torasemide-M5 [extracellular]
   Evidence: PMID 9474471 Closed in the default model.

495. efflux of Torasemide into hepatic vein (MAR12866)
   chloride [extracellular] + Torasemide [cytosol] -> chloride [cytosol] + Torasemide [extracellular]
   Evidence: PMID 9474471 Closed in the default model.

496. uptake of torasemide into enterocytes via antiport (MAR12865)
   HCO3- [cytosol] + Torasemide [extracellular] -> HCO3- [extracellular] + Torasemide [cytosol] Closed in the default model.

497. TMDitr (MAR12986)
   Torasemide [cytosol] -> Torasemide [endoplasmic reticulum] Closed in the default model.

498. tolyl methylhydroxylation of torasemide in hepatocytes (MAR12860), EC 1.14.13.-
   H+ + NADPH + O2 + Torasemide -> H2O + NADP+ + Torasemide-M1  (endoplasmic reticulum)
   Genes: CYP2C9
   Evidence: PMID 7891318, 9474471, 15592327, 16969365, 19442083 Closed in the default model.

499. oxidation of torasemide-M1 to M5 in hepatocytes (MAR12864), EC 1.14.13.-
   O2 + Torasemide-M1 -> H+ + H2O + Torasemide-M5  (endoplasmic reticulum)
   Genes: CYP2C9
   Evidence: PMID 7891318, 9474471, 15592327, 16969365, 19442083 Closed in the default model.

500. TMDM1itr (MAR12987)
   Torasemide-M1 [endoplasmic reticulum] -> Torasemide-M1 [cytosol] Closed in the default model.

501. hydroxylation of torasemide to torasemide-M3 in hepatocytes (MAR12862)
   H+ + NADPH + O2 + Torasemide -> H2O + NADP+ + Torasemide-M3  (endoplasmic reticulum)
   Evidence: PMID 7891318, 9474471, 15592327, 16969365, 19442083 Closed in the default model.

502. uptake of torasemide into hepatocytes via OAT1 (MAR12867)
   AKG [cytosol] + Na+ [extracellular] + Torasemide [extracellular] -> AKG [extracellular] + Na+ [cytosol] + Torasemide [cytosol]
   Genes: SLC22A6
   Evidence: PMID 15039295, 16934049, 15592327, 10919840 Closed in the default model.

503. uptake of torasemide into enterocytes via diffusion (MAR12868)
   Torasemide [extracellular] -> Torasemide [cytosol] Closed in the default model.

504. efflux of losartan by P-gp from the enterocytes into lumen (MAR12760), EC 3.6.3.44
   ATP [cytosol] + H2O [cytosol] + Losartan [cytosol] -> ADP [cytosol] + H+ [cytosol] + Pi [cytosol] + Losartan [extracellular]
   Genes: ABCB1
   Evidence: PMID 20103563 Closed in the default model.

505. uptake of losartan via diffusion into enterocytes (MAR12773)
   Losartan [extracellular] -> Losartan [cytosol]
   Evidence: PMID 10725273, 18824524 Closed in the default model.

506. LSTNitr (MAR12959)
   Losartan [cytosol] -> Losartan [endoplasmic reticulum] Closed in the default model.

507. formation of losartan-N1-glucuronide in hepatocytes (MAR12758), EC 2.4.1.17
   UDP-glucuronate + Losartan -> UDP + Losartan-N1-glucuronide  (endoplasmic reticulum)
   Genes: UGT1A10
   Evidence: PMID 18378273 Closed in the default model.

508. oxidation of losartan to Losartan-M1 in hepatocytes (MAR12761), EC 1.14.13.-
   H+ + NADPH + O2 + Losartan -> H2O + NADP+ + Losartan-M1  (endoplasmic reticulum)
   Genes: CYP2C9 or CYP3A4
   Evidence: PMID 16029066, 1352222, 18378273 Closed in the default model.

509. oxidation of losartan to Losartan-M2 in hepatocytes (MAR12763), EC 1.14.13.-
   H+ + NADPH + O2 + Losartan -> H2O + NADP+ + Losartan-M2  (endoplasmic reticulum)
   Genes: CYP2C9 or CYP3A4
   Evidence: PMID 16029066, 1352222, 18378273 Closed in the default model.

510. oxidation of losartan to Losartan-M5 in hepatocytes (MAR12767), EC 1.14.13.-
   H+ + NADPH + O2 + Losartan -> H2O + NADP+ + Losartan-M5  (endoplasmic reticulum)
   Genes: CYP2C9 or CYP3A4
   Evidence: PMID 16029066, 1352222, 18378273 Closed in the default model.

511. glucuronidation of losartan to losartan-M7/Losartan-N2-glucuronide in hepatocytes (MAR12770), EC 2.4.1.17
   UDP-glucuronate + Losartan -> UDP + Losartan-N2-glucuronide / Losartan-M7  (endoplasmic reticulum)
   Genes: UGT2B7 or UGT2B17 or UGT1A9 or UGT1A1 or UGT1A8 or UGT1A10 or UGT1A3 or UGT1A7 or UGT1A4
   Evidence: PMID 16029066, 1352222, 18378273 Closed in the default model.

512. LSTNM7itr (MAR12964)
   Losartan-N2-glucuronide / Losartan-M7 [endoplasmic reticulum] -> Losartan-N2-glucuronide / Losartan-M7 [cytosol] Closed in the default model.

513. reconversion of open acid form to lactone form of lovastatin (MAR12774)
   ATP + lovastatin-hydroxyacid form -> AMP + PPi + lovastatin lactone form  (cytosol)
   Evidence: PMID 11560866, 7905377, 11950779 Closed in the default model.

514. conversion of pro-durg lovastatin to active hydroxyacid form in hepatocytes (MAR12775), EC 3.1.1.2
   H2O + lovastatin lactone form -> H+ + lovastatin-hydroxyacid form  (cytosol)
   Genes: PON3
   Evidence: PMID 9929499, 15772423, 1929403

515. efflux of lovastatin acid by P-gp from the enterocytes into lumen (MAR12776), EC 3.6.3.44
   ATP [cytosol] + H2O [cytosol] + lovastatin-hydroxyacid form [cytosol] -> ADP [cytosol] + H+ [cytosol] + Pi [cytosol] + lovastatin-hydroxyacid form [extracellular]
   Genes: ABCB1
   Evidence: PMID 20103563 Closed in the default model.

516. LVSTACIDitr (MAR12967)
   lovastatin-hydroxyacid form [cytosol] <-> lovastatin-hydroxyacid form [endoplasmic reticulum]

517. hydroxylation of lovastatin-hydroxyacid form to 6-beta-hydroxy-lovastatin-acid form (MAR12777), EC 1.14.13.-, 1.14.14.1
   H+ + NADPH + O2 + lovastatin-hydroxyacid form -> H2O + NADP+ + 6'-beta-hydroxy-lovastatin-acid form  (endoplasmic reticulum)
   Genes: CYP3A5 or CYP2C8 or CYP3A4
   Evidence: PMID 15998357

518. hydroxylation of lovastatin-hydroxyacid form to 6-beta-hydroxy-lovastatin-acid form (MAR12778), EC 1.14.13.-, 1.14.14.1
   H+ + NADPH + O2 + lovastatin-hydroxyacid form -> 2 H2O + NADP+ + 6'-exomethylene-lovastatin-acid form  (endoplasmic reticulum)
   Genes: CYP3A5 or CYP2C8 or CYP3A4
   Evidence: PMID 15998357

519. efflux of lovastatin lactone by P-gp from the enterocytes into lumen (MAR12782), EC 3.6.3.44
   ATP [cytosol] + H2O [cytosol] + lovastatin lactone form [cytosol] -> ADP [cytosol] + H+ [cytosol] + Pi [cytosol] + lovastatin lactone form [extracellular]
   Genes: ABCB1
   Evidence: PMID 20103563 Closed in the default model.

520. uptake of lovastatin by enterocytes (MAR12783)
   lovastatin lactone form [extracellular] <-> lovastatin lactone form [cytosol]
   Evidence: PMID 16714062

521. LVSTitr (MAR12965)
   lovastatin lactone form [cytosol] <-> lovastatin lactone form [endoplasmic reticulum]

522. oxidation of lovastatin to 3-hydroxy-lovastatin in hepatocytes (MAR12779), EC 1.14.13.-, 1.14.14.1
   H+ + NADPH + O2 + lovastatin lactone form -> H2O + NADP+ + 3''-hydroxy-lovastatin lactone form  (endoplasmic reticulum)
   Genes: CYP3A5 or CYP2C8 or CYP3A4
   Evidence: PMID 1929403, 15998357, 11029845

523. 3HLVSTitr (MAR12893)
   3''-hydroxy-lovastatin lactone form [endoplasmic reticulum] <-> 3''-hydroxy-lovastatin lactone form [cytosol]

524. oxidation of lovastatin to 6-beta-hydroxy-lovastatin in hepatocytes (MAR12780), EC 1.14.13.-, 1.14.14.1
   H+ + NADPH + O2 + lovastatin lactone form -> H2O + NADP+ + 6'-beta-hydroxy-lovastatin lactone form  (endoplasmic reticulum)
   Genes: CYP3A5 or CYP2C8 or CYP3A4
   Evidence: PMID 1929403, 15998357, 11029845

525. oxidation of lovastatin to 6-exomethylene-lovastatin in hepatocytes (MAR12781), EC 1.14.13.-, 1.14.14.1
   H+ + NADPH + O2 + lovastatin lactone form -> 2 H2O + NADP+ + 6'-exomethylene-lovastatin lactone form  (endoplasmic reticulum)
   Genes: CYP3A5 or CYP2C8 or CYP3A4
   Evidence: PMID 1929403, 15998357, 11029845

526. efflux of midazolam-glucuronide into hepatic vein (MAR12784)
   Midazolam-glucuronide [cytosol] -> Midazolam-glucuronide [extracellular]
   Evidence: PMID 18256203, 7199324 Closed in the default model.

527. uptake of midazolam by enterocytes (MAR12785)
   Midazolam [extracellular] <-> Midazolam [cytosol]
   Evidence: PMID 17498391

528. efflux of midazolam by P-gp from the enterocytes into lumen (MAR12786), EC 3.6.3.44
   ATP [cytosol] + H2O [cytosol] + Midazolam [cytosol] -> ADP [cytosol] + H+ [cytosol] + Pi [cytosol] + Midazolam [extracellular]
   Genes: ABCB1
   Evidence: PMID 12751631 Closed in the default model.

529. MDZitr (MAR12968)
   Midazolam [cytosol] <-> Midazolam [endoplasmic reticulum]

530. MDZGLChr (MAR12995)
   UDP-glucuronate + Midazolam -> UDP + Midazolam-glucuronide  (endoplasmic reticulum) Closed in the default model.

531. MDZGLCitr (MAR12969)
   Midazolam-glucuronide [endoplasmic reticulum] -> Midazolam-glucuronide [cytosol] Closed in the default model.

532. efflux of pitavastatin by BCRP from the enterocytes into lumen (MAR12811)
   ATP [cytosol] + H2O [cytosol] + pitavastatin [cytosol] -> ADP [cytosol] + H+ [cytosol] + Pi [cytosol] + pitavastatin [extracellular]
   Genes: ABCG2 Closed in the default model.

533. uptake of pitavastatin by enterocytes (MAR12820)
   HCO3- [cytosol] + pitavastatin [extracellular] -> HCO3- [extracellular] + pitavastatin [cytosol]
   Genes: SLCO1A2 or SLCO2B1 Closed in the default model.

534. efflux of pitavastatin from enterocytes into portal blood (MAR12819)
   pitavastatin [cytosol] -> pitavastatin [extracellular]
   Evidence: PMID 17721009, 17657716, 17086094 Closed in the default model.

535. PTVSTitr (MAR13021)
   pitavastatin [cytosol] -> pitavastatin [endoplasmic reticulum] Closed in the default model.

536. glucuronidation of pitavastatin in hepatocytes (MAR12812), EC 2.4.1.17
   2 UDP-glucuronate + pitavastatin -> 2 UDP + pitavastatin-glucuronide  (endoplasmic reticulum)
   Genes: UGT1A6 or UGT2B7 or UGT1A1 or UGT1A3 or UGT1A4
   Evidence: PMID 12519692, 15801541, 11950779 Closed in the default model.

537. spontaneous conversion of glucuronide to lactone form of pitavastatin in hepatocytes (MAR12813)
   pitavastatin-glucuronide -> 2 glucuronate + pitavastatin-lactone  (endoplasmic reticulum)
   Evidence: PMID 12519692, 15801541, 11950779 Closed in the default model.

538. hydrolysis of latone to free acid form of pitavastatin in hepatocytes (MAR12818), EC 3.1.1.2
   2 H2O + pitavastatin-lactone -> 2 H+ + pitavastatin  (endoplasmic reticulum)
   Genes: PON3
   Evidence: PMID 12519692, 15801541, 11950779 Closed in the default model.

539. oxidation of pitavastatin to pitavastatin-M13 in hepatocytes (MAR12815), EC 1.14.13.-, 1.14.14.1
   H+ + NADPH + 2 O2 + pitavastatin -> H2O2 + NADP+ + pitavastatin-M13  (endoplasmic reticulum)
   Genes: CYP2C9 or CYP2C8
   Evidence: PMID 12519692, 10077432 Closed in the default model.

540. PTVSTM13itr (MAR12975)
   pitavastatin-M13 [endoplasmic reticulum] -> pitavastatin-M13 [cytosol] Closed in the default model.

541. PTVSTM13te (MAR12976)
   pitavastatin-M13 [cytosol] -> pitavastatin-M13 [extracellular] Closed in the default model.

542. oxidation of pitavastatin to pitavastatin-M3 in hepatocytes (MAR12817), EC 1.14.13.-
   O2 + pitavastatin -> 2 H2O + pitavastatin-M3  (endoplasmic reticulum)
   Genes: CYP3A4
   Evidence: PMID 12519692, 10077432 Closed in the default model.

543. PTVSTLACitr (MAR12974)
   pitavastatin-lactone [endoplasmic reticulum] -> pitavastatin-lactone [cytosol] Closed in the default model.

544. exit of pravastatin-lactone into hepatic vein (MAR12814)
   pitavastatin-lactone [cytosol] -> pitavastatin-lactone [extracellular]
   Evidence: PMID 12519692, 22356292 Closed in the default model.

545. pravastatin efflux into lumen for excretion into feces (MAR12821)
   ATP [cytosol] + H2O [cytosol] + pravastatin [cytosol] -> ADP [cytosol] + H+ [cytosol] + Pi [cytosol] + pravastatin [extracellular]
   Genes: ABCC2 or ABCG2
   Evidence: PMID 17177112 Closed in the default model.

546. uptake of pravastatin by enterocytes via proton coupled mechanism (MAR12825)
   H+ [extracellular] + pravastatin [extracellular] -> H+ [cytosol] + pravastatin [cytosol]
   Evidence: PMID 11192473, 1680649, 11192473 Closed in the default model.

547. pravastatin exit into portal blood (MAR12827)
   pravastatin [cytosol] <-> pravastatin [extracellular]
   Evidence: PMID 11192473

548. uptake of pravastatin by enterocytes (MAR12826)
   HCO3- [cytosol] + pravastatin [extracellular] -> HCO3- [extracellular] + pravastatin [cytosol]
   Genes: SLCO2B1
   Evidence: PMID 12724351 Closed in the default model.

549. PVSitr (MAR12979)
   pravastatin [cytosol] <-> pravastatin [endoplasmic reticulum]

550. glucuronidation of pravastatin in hepatocytes (MAR12822)
   UDP-glucuronate + pravastatin -> H+ + UDP + pravastatin glucuronide  (endoplasmic reticulum)
   Evidence: PMID 1680649, 11950779 Closed in the default model.

551. PVSGLUCitr (MAR12980)
   pravastatin glucuronide [endoplasmic reticulum] -> pravastatin glucuronide [cytosol] Closed in the default model.

552. efflux of pravastatin glucuronide into bile (MAR12823)
   ATP [cytosol] + H2O [cytosol] + pravastatin glucuronide [cytosol] -> ADP [cytosol] + H+ [cytosol] + Pi [cytosol] + pravastatin glucuronide [extracellular]
   Genes: ABCC2 or ABCB11 or ABCG2
   Evidence: PMID 16714062, 17177112 Closed in the default model.

553. exit of pravastatin glucuronide into hepatic vein (MAR12824)
   pravastatin glucuronide [cytosol] -> pravastatin glucuronide [extracellular]
   Evidence: PMID 1680649, 11192473, 9804052, 16714062, 18563955 Closed in the default model.

554. formation of triol metabolite of pravastatin in hepatocytes (MAR12869), EC 1.14.13.-
   2 H+ + 2 NADPH + 2 O2 + pravastatin -> H2O2 + 2 NADP+ + triol metabolite of pravastatin  (endoplasmic reticulum)
   Genes: CYP3A4
   Evidence: PMID 9929499, 1680649, 9804052, 11192474 Closed in the default model.

555. TRIPVSitr (MAR13019)
   triol metabolite of pravastatin [endoplasmic reticulum] -> triol metabolite of pravastatin [cytosol] Closed in the default model.

556. efflux of triol metabolite of pravastatin into bile (MAR12870)
   ATP [cytosol] + H2O [cytosol] + triol metabolite of pravastatin [cytosol] -> ADP [cytosol] + H+ [cytosol] + Pi [cytosol] + triol metabolite of pravastatin [extracellular]
   Genes: ABCC2 or ABCB11 or ABCG2
   Evidence: PMID 16714062, 17177112 Closed in the default model.

557. exit of triol metabolite of pravastatin into hepatic vein (MAR12871)
   triol metabolite of pravastatin [cytosol] -> triol metabolite of pravastatin [extracellular]
   Evidence: PMID 1680649, 11192473, 9804052, 16714062, 18563955 Closed in the default model.

558. efflux of simvastatin dihydroxy acid form into bile (MAR12838)
   ATP [cytosol] + H2O [cytosol] + simvastatin dihydroxy acid form [cytosol] -> ADP [cytosol] + H+ [cytosol] + Pi [cytosol] + simvastatin dihydroxy acid form [extracellular]
   Genes: ABCB1 Closed in the default model.

559. beta-glucuronidation of simvastatin-acyl-glucuronide to simvastatin dihydroxy acid form (MAR12839), EC 3.2.1.31
   H2O + simvastatin-acyl-glucuronide -> glucuronate + H+ + simvastatin dihydroxy acid form  (endoplasmic reticulum)
   Genes: GUSB
   Evidence: PMID 11950779

560. glucuronidation of the open acid form of simvastatin (MAR12843), EC 2.4.1.17
   UDP-glucuronate + simvastatin dihydroxy acid form -> UDP + simvastatin-acyl-glucuronide  (endoplasmic reticulum)
   Genes: UGT1A1 or UGT1A3
   Evidence: PMID 11950779

561. spontaneous conversion of glucuronide to lactone form of simvastatin (MAR12842)
   simvastatin-acyl-glucuronide -> glucuronate + simvastatin lactone form  (endoplasmic reticulum)
   Evidence: PMID 11950779 Closed in the default model.

562. efflux of simvastatin dihydroxy acid form into hepatic vein (MAR12840)
   simvastatin dihydroxy acid form [cytosol] -> simvastatin dihydroxy acid form [extracellular]
   Evidence: PMID 1971563 Closed in the default model.

563. efflux of simvastatin by P-gp from the enterocytes into lumen (MAR12841), EC 3.6.3.44
   ATP [cytosol] + H2O [cytosol] + simvastatin lactone form [cytosol] -> ADP [cytosol] + H+ [cytosol] + Pi [cytosol] + simvastatin lactone form [extracellular]
   Genes: ABCB1
   Evidence: PMID 15616150 Closed in the default model.

564. uptake of simvastatin by enterocytes (MAR12846)
   simvastatin lactone form [extracellular] -> simvastatin lactone form [cytosol]
   Evidence: PMID 16714062 Closed in the default model.

565. conversion of simvastatin pro-drug to active form (MAR12844), EC 3.1.1.2
   H2O + simvastatin lactone form -> H+ + simvastatin dihydroxy acid form  (cytosol)
   Genes: PON3
   Evidence: PMID 1976071, 9321523, 1971563, 11950779 Closed in the default model.

566. conversion of open acid form to lactone form of simvastatin (MAR12845)
   ATP + simvastatin dihydroxy acid form -> AMP + PPi + simvastatin lactone form  (cytosol)
   Evidence: PMID 11950779 Closed in the default model.

567. SMVitr (MAR13012)
   simvastatin lactone form [cytosol] -> simvastatin lactone form [endoplasmic reticulum] Closed in the default model.

568. SMVACIDitr (MAR13020)
   simvastatin dihydroxy acid form [cytosol] -> simvastatin dihydroxy acid form [endoplasmic reticulum] Closed in the default model.

569. uptake of simvastatin by hepatocytes (MAR12847)
   HCO3- [cytosol] + simvastatin lactone form [extracellular] -> HCO3- [extracellular] + simvastatin lactone form [cytosol]
   Genes: SLCO1B1
   Evidence: PMID 21245207, 19785645, 21942630 Closed in the default model.

570. uptake of tacrolimus by enterocytes (MAR12851)
   Tacrolimus [extracellular] <-> Tacrolimus [cytosol]
   Evidence: PMID 12676880

571. efflux of tacrolimus into intestinal lumen by P-gp (MAR12852)
   ATP [cytosol] + H2O [cytosol] + Tacrolimus [cytosol] -> ADP [cytosol] + H+ [cytosol] + Pi [cytosol] + Tacrolimus [extracellular]
   Genes: ABCB1 Closed in the default model.

572. TACRitr (MAR12982)
   Tacrolimus [cytosol] <-> Tacrolimus [endoplasmic reticulum]